Pathway: Biosynthesis of secondary metabolites - Brucella suis bv. 3 (part 1 of 2)
KEGG pathway bsz01110
Organism: Brucella suis bv. 3 (Prokaryotes > Bacteria > Alphaproteobacteria > Brucella)
Derived from the reference map by orthology, which does not show that the pathway is active here.
Class: Pathway map

Valine/isoleucine biosynthesis, pyruvate => valine / 2-oxobutanoate => isoleucine (module M00019, complete in this genome)
Step 1: Pyruvate <=> (S)-2-Acetolactate. (S)-2-Acetolactate + CO2 <=> 2 Pyruvate (R00226, EC 2.2.1.6). Catalysed by acetolactate synthase I/II/III large subunit: DK67_2897, ilvB (DK67_915); acetolactate synthase I/III small subunit: ilvN (DK67_916).
Step 2: (S)-2-Acetolactate <=> 3-Hydroxy-3-methyl-2-oxobutanoic acid (R05071, EC 1.1.1.86). Catalysed by ketol-acid reductoisomerase: ilvC (DK67_922).
Step 3: 3-Hydroxy-3-methyl-2-oxobutanoic acid <=> (R)-2,3-Dihydroxy-3-methylbutanoate. (R)-2,3-Dihydroxy-3-methylbutanoate + NADP+ <=> 3-Hydroxy-3-methyl-2-oxobutanoic acid + NADPH + H+ (R04440, EC 1.1.1.86). Catalysed by ketol-acid reductoisomerase: ilvC.
Alternative to steps 2-3: (S)-2-Acetolactate => (R)-2,3-Dihydroxy-3-methylbutanoate. (R)-2,3-Dihydroxy-3-methylbutanoate + NADP+ <=> (S)-2-Acetolactate + NADPH + H+ (R04439, EC 1.1.1.86). Catalysed by ketol-acid reductoisomerase: ilvC.
Step 4: (R)-2,3-Dihydroxy-3-methylbutanoate <=> 3-Methyl-2-oxobutanoic acid. (R)-2,3-Dihydroxy-3-methylbutanoate <=> 3-Methyl-2-oxobutanoic acid + H2O (R04441, EC 4.2.1.9). Catalysed by dihydroxy-acid dehydratase: ilvD (DK67_95).
Step 5: 3-Methyl-2-oxobutanoic acid <=> L-Valine. L-Valine + 2-Oxoglutarate <=> 3-Methyl-2-oxobutanoic acid + L-Glutamate (R01214, EC 2.6.1.42). Catalysed by branched-chain amino acid aminotransferase: DK67_2638.
Step 6: New starting compound: 2-Oxobutanoate <=> (S)-2-Aceto-2-hydroxybutanoate. Pyruvate + 2-Oxobutanoate <=> (S)-2-Aceto-2-hydroxybutanoate + CO2 (R08648, EC 2.2.1.6). Catalysed by acetolactate synthase I/II/III large subunit: DK67_2897, ilvB; acetolactate synthase I/III small subunit: ilvN.
Step 7: (S)-2-Aceto-2-hydroxybutanoate <=> (R)-3-Hydroxy-3-methyl-2-oxopentanoate (R05069, EC 1.1.1.86). Catalysed by ketol-acid reductoisomerase: ilvC.
Step 8: (R)-3-Hydroxy-3-methyl-2-oxopentanoate <=> (R)-2,3-Dihydroxy-3-methylpentanoate. (R)-2,3-Dihydroxy-3-methylpentanoate + NADP+ <=> (R)-3-Hydroxy-3-methyl-2-oxopentanoate + NADPH + H+ (R05068, EC 1.1.1.86). Catalysed by ketol-acid reductoisomerase: ilvC.
Step 9: (R)-2,3-Dihydroxy-3-methylpentanoate <=> (S)-3-Methyl-2-oxopentanoic acid. (R)-2,3-Dihydroxy-3-methylpentanoate <=> (S)-3-Methyl-2-oxopentanoic acid + H2O (R05070, EC 4.2.1.9). Catalysed by dihydroxy-acid dehydratase: ilvD.
Step 10: (S)-3-Methyl-2-oxopentanoic acid <=> L-Isoleucine. L-Isoleucine + 2-Oxoglutarate <=> (S)-3-Methyl-2-oxopentanoic acid + L-Glutamate (R02199, EC 2.6.1.42). Catalysed by branched-chain amino acid aminotransferase: DK67_2638.

Histidine biosynthesis, PRPP => histidine (module M00026, complete in this genome)
Step 1: 5-Phospho-alpha-D-ribose 1-diphosphate <=> 1-(5-Phospho-D-ribosyl)-ATP. 1-(5-Phospho-D-ribosyl)-ATP + Diphosphate <=> ATP + 5-Phospho-alpha-D-ribose 1-diphosphate (R01071, EC 2.4.2.17). Catalysed by ATP phosphoribosyltransferase: hisG (DK67_2210); ATP phosphoribosyltransferase regulatory subunit: DK67_2209.
Step 2: 1-(5-Phospho-D-ribosyl)-ATP <=> Phosphoribosyl-AMP. 1-(5-Phospho-D-ribosyl)-ATP + H2O <=> Phosphoribosyl-AMP + Diphosphate (R04035, EC 3.6.1.31). Catalysed by phosphoribosyl-ATP pyrophosphohydrolase: hisE (DK67_280).
Step 3: Phosphoribosyl-AMP <=> 5-(5-Phospho-D-ribosylaminoformimino)-1-(5-phosphoribosyl)-imidazole-4-carboxamide. Phosphoribosyl-AMP + H2O <=> 5-(5-Phospho-D-ribosylaminoformimino)-1-(5-phosphoribosyl)-imidazole-4-carboxamide (R04037, EC 3.5.4.19). Catalysed by phosphoribosyl-AMP cyclohydrolase: DK67_1970.
Step 4: 5-(5-Phospho-D-ribosylaminoformimino)-1-(5-phosphoribosyl)-imidazole-4-carboxamide <=> N-(5'-Phospho-D-1'-ribulosylformimino)-5-amino-1-(5''-phospho-D-ribosyl)-4-imidazolecarboxamide (R04640, EC 5.3.1.16). Catalysed by phosphoribosylformimino-5-aminoimidazole carboxamide ribotide isomerase: hisA (DK67_282).
Step 5: N-(5'-Phospho-D-1'-ribulosylformimino)-5-amino-1-(5''-phospho-D-ribosyl)-4-imidazolecarboxamide <=> D-erythro-1-(Imidazol-4-yl)glycerol 3-phosphate. N-(5'-Phospho-D-1'-ribulosylformimino)-5-amino-1-(5''-phospho-D-ribosyl)-4-imidazolecarboxamide + L-Glutamine <=> D-erythro-1-(Imidazol-4-yl)glycerol 3-phosphate + 1-(5'-Phosphoribosyl)-5-amino-4-imidazolecarboxamide + L-Glutamate (R04558, EC 4.3.2.10). Catalysed by imidazole glycerol-phosphate synthase subunit HisF: hisF (DK67_281); imidazole glycerol-phosphate synthase subunit HisH: hisH (DK67_283).
Step 6: D-erythro-1-(Imidazol-4-yl)glycerol 3-phosphate <=> 3-(Imidazol-4-yl)-2-oxopropyl phosphate. D-erythro-1-(Imidazol-4-yl)glycerol 3-phosphate <=> 3-(Imidazol-4-yl)-2-oxopropyl phosphate + H2O (R03457, EC 4.2.1.19). Catalysed by imidazoleglycerol-phosphate dehydratase: DK67_285.
Step 7: 3-(Imidazol-4-yl)-2-oxopropyl phosphate <=> L-Histidinol phosphate. L-Histidinol phosphate + 2-Oxoglutarate <=> 3-(Imidazol-4-yl)-2-oxopropyl phosphate + L-Glutamate (R03243, EC 2.6.1.9). Catalysed by histidinol-phosphate aminotransferase: DK67_1557, hisC (DK67_376).
Step 8: L-Histidinol phosphate <=> L-Histidinol. L-Histidinol phosphate + H2O <=> L-Histidinol + Orthophosphate (R03013, EC 3.1.3.15). Catalysed by histidinol-phosphatase: hisN (DK67_2081).
Step 9: L-Histidinol <=> L-Histidinal. L-Histidinol + NAD+ <=> L-Histidinal + NADH + H+ (R03012, EC 1.1.1.23). Catalysed by histidinol dehydrogenase: hisD (DK67_1986).
Step 10: L-Histidinal <=> L-Histidine. L-Histidinal + H2O + NAD+ <=> L-Histidine + NADH + H+ (R01163, EC 1.1.1.23). Catalysed by histidinol dehydrogenase: hisD.

Shikimate pathway, phosphoenolpyruvate + erythrose-4P => chorismate (module M00022, complete in this genome)
Step 1: Phosphoenolpyruvate + D-Erythrose 4-phosphate <=> 2-Dehydro-3-deoxy-D-arabino-heptonate 7-phosphate. Phosphoenolpyruvate + D-Erythrose 4-phosphate + H2O <=> 2-Dehydro-3-deoxy-D-arabino-heptonate 7-phosphate + Orthophosphate (R01826, EC 2.5.1.54). Catalysed by 3-deoxy-7-phosphoheptulonate synthase: DK67_1907.
Step 2: 2-Dehydro-3-deoxy-D-arabino-heptonate 7-phosphate <=> 3-Dehydroquinate. 2-Dehydro-3-deoxy-D-arabino-heptonate 7-phosphate <=> 3-Dehydroquinate + Orthophosphate (R03083, EC 4.2.3.4). Catalysed by 3-dehydroquinate synthase: aroB (DK67_339).
Step 3: 3-Dehydroquinate <=> 3-Dehydroshikimate. 3-Dehydroquinate <=> 3-Dehydroshikimate + H2O (R03084, EC 4.2.1.10). Catalysed by 3-dehydroquinate dehydratase II: aroQ (DK67_1809).
Step 4: 3-Dehydroshikimate <=> Shikimate. Shikimate + NADP+ <=> 3-Dehydroshikimate + NADPH + H+ (R02413, EC 1.1.1.25). Catalysed by shikimate dehydrogenase: aroE (DK67_297).
Step 5: Shikimate <=> Shikimate 3-phosphate. ATP + Shikimate <=> ADP + Shikimate 3-phosphate (R02412, EC 2.7.1.71). Catalysed by shikimate kinase: DK67_338.
Step 6: Shikimate 3-phosphate <=> 5-O-(1-Carboxyvinyl)-3-phosphoshikimate. Phosphoenolpyruvate + Shikimate 3-phosphate <=> Orthophosphate + 5-O-(1-Carboxyvinyl)-3-phosphoshikimate (R03460, EC 2.5.1.19). Catalysed by 3-phosphoshikimate 1-carboxyvinyltransferase: aroA (DK67_165).
Step 7: 5-O-(1-Carboxyvinyl)-3-phosphoshikimate <=> Chorismate. 5-O-(1-Carboxyvinyl)-3-phosphoshikimate <=> Chorismate + Orthophosphate (R01714, EC 4.2.3.5). Catalysed by chorismate synthase: aroC (DK67_1359).

Tryptophan biosynthesis, chorismate => tryptophan (module M00023, complete in this genome)
Step 1: Chorismate <=> Anthranilate. Chorismate + Ammonia <=> Anthranilate + Pyruvate + H2O (R00985, EC 4.1.3.27). Catalysed by anthranilate synthase: DK67_754. Alternatively: Chorismate + L-Glutamine <=> Anthranilate + Pyruvate + L-Glutamate (R00986, EC 4.1.3.27). Catalysed by anthranilate synthase: DK67_754.
Step 2: Anthranilate <=> N-(5-Phospho-D-ribosyl)anthranilate. N-(5-Phospho-D-ribosyl)anthranilate + Diphosphate <=> Anthranilate + 5-Phospho-alpha-D-ribose 1-diphosphate (R01073, EC 2.4.2.18). Catalysed by anthranilate phosphoribosyltransferase: trpD (DK67_1148).
Step 3: N-(5-Phospho-D-ribosyl)anthranilate <=> 1-(2-Carboxyphenylamino)-1-deoxy-D-ribulose 5-phosphate (R03509, EC 5.3.1.24). Catalysed by phosphoribosylanthranilate isomerase: DK67_259.
Step 4: 1-(2-Carboxyphenylamino)-1-deoxy-D-ribulose 5-phosphate <=> Indoleglycerol phosphate. 1-(2-Carboxyphenylamino)-1-deoxy-D-ribulose 5-phosphate <=> Indoleglycerol phosphate + CO2 + H2O (R03508, EC 4.1.1.48). Catalysed by indole-3-glycerol phosphate synthase: DK67_1147.
Step 5: Indoleglycerol phosphate <=> L-Tryptophan. L-Serine + Indoleglycerol phosphate <=> L-Tryptophan + D-Glyceraldehyde 3-phosphate + H2O (R02722, EC 4.2.1.20). Catalysed by tryptophan synthase alpha chain: trpA (DK67_262); tryptophan synthase beta chain: trpB (DK67_260).

Glyoxylate cycle (module M00012, complete in this genome)
Step 1: Acetyl-CoA + Oxaloacetate <=> Citrate. Citrate + CoA <=> Acetyl-CoA + H2O + Oxaloacetate (R00351, EC 2.3.3.1). Catalysed by citrate synthase: gltA (DK67_1141).
Step 2: Citrate <=> cis-Aconitate. Citrate <=> cis-Aconitate + H2O (R01325, EC 4.2.1.3). Catalysed by aconitate hydratase: acnA (DK67_101).
Step 3: cis-Aconitate <=> Isocitrate. Isocitrate <=> cis-Aconitate + H2O (R01900, EC 4.2.1.3). Catalysed by aconitate hydratase: acnA.
Step 4: Isocitrate <=> Glyoxylate. Isocitrate <=> Succinate + Glyoxylate (R00479, EC 4.1.3.1). Catalysed by isocitrate/methylisocitrate lyase: aceA (DK67_714).
Step 5: Acetyl-CoA + Glyoxylate <=> (S)-Malate. (S)-Malate + CoA <=> Acetyl-CoA + H2O + Glyoxylate (R00472, EC 2.3.3.9). Catalysed by malate synthase: glcB (DK67_679).
Step 6: (S)-Malate <=> Oxaloacetate. (S)-Malate + NAD+ <=> Oxaloacetate + NADH + H+ (R00342, EC 1.1.1.37). Catalysed by malate dehydrogenase: mdh (DK67_428).

Threonine biosynthesis, aspartate => homoserine => threonine (module M00018, complete in this genome)
Step 1: L-Aspartate <=> 4-Phospho-L-aspartate. ATP + L-Aspartate <=> ADP + 4-Phospho-L-aspartate (R00480, EC 2.7.2.4). Catalysed by aspartate kinase: DK67_480.
Step 2: 4-Phospho-L-aspartate <=> L-Aspartate 4-semialdehyde. L-Aspartate 4-semialdehyde + Orthophosphate + NADP+ <=> 4-Phospho-L-aspartate + NADPH + H+ (R02291, EC 1.2.1.11). Catalysed by aspartate-semialdehyde dehydrogenase: asd (DK67_2840).
Step 3: L-Aspartate 4-semialdehyde <=> L-Homoserine. L-Homoserine + NAD+ <=> L-Aspartate 4-semialdehyde + NADH + H+ (R01773, EC 1.1.1.3). Catalysed by homoserine dehydrogenase: DK67_1024. Alternatively: L-Homoserine + NADP+ <=> L-Aspartate 4-semialdehyde + NADPH + H+ (R01775, EC 1.1.1.3). Catalysed by homoserine dehydrogenase: DK67_1024.
Step 4: L-Homoserine <=> O-Phospho-L-homoserine. ATP + L-Homoserine <=> ADP + O-Phospho-L-homoserine (R01771, EC 2.7.1.39). Catalysed by homoserine kinase type II: thrB (DK67_1404).
Step 5: O-Phospho-L-homoserine <=> L-Threonine. O-Phospho-L-homoserine + H2O <=> L-Threonine + Orthophosphate (R01466, EC 4.2.3.1). Catalysed by threonine synthase: thrC (DK67_1412).

Leucine biosynthesis, 2-oxoisovalerate => 2-oxoisocaproate (module M00432, complete in this genome)
Step 1: 3-Methyl-2-oxobutanoic acid + Acetyl-CoA <=> alpha-Isopropylmalate. alpha-Isopropylmalate + CoA <=> Acetyl-CoA + 3-Methyl-2-oxobutanoic acid + H2O (R01213, EC 2.3.3.13). Catalysed by 2-isopropylmalate synthase: DK67_1595, leuA (DK67_756).
Step 2: alpha-Isopropylmalate <=> (2R,3S)-3-Isopropylmalate. alpha-Isopropylmalate <=> 2-Isopropylmaleate + H2O (R03968, EC 4.2.1.33). Catalysed by 3-isopropylmalate/(R)-2-methylmalate dehydratase large subunit: leuC (DK67_448); 3-isopropylmalate/(R)-2-methylmalate dehydratase small subunit: leuD (DK67_2836). Then: (2R,3S)-3-Isopropylmalate <=> 2-Isopropylmaleate + H2O (R04001, EC 4.2.1.33). Catalysed by 3-isopropylmalate/(R)-2-methylmalate dehydratase large subunit: leuC; 3-isopropylmalate/(R)-2-methylmalate dehydratase small subunit: leuD.
Step 3: (2R,3S)-3-Isopropylmalate => 4-Methyl-2-oxopentanoate. (2R,3S)-3-Isopropylmalate + NAD+ <=> (2S)-2-Isopropyl-3-oxosuccinate + NADH + H+ (R04426, EC 1.1.1.85). Catalysed by 3-isopropylmalate dehydrogenase: leuB (DK67_2843). Then: 4-Methyl-2-oxopentanoate + CO2 <=> (2S)-2-Isopropyl-3-oxosuccinate (R01652). Non-enzymatic.

Cysteine biosynthesis, serine => cysteine (module M00021, complete in this genome)
Step 1: L-Serine <=> O-Acetyl-L-serine. L-Serine + Acetyl-CoA <=> O-Acetyl-L-serine + CoA (R00586, EC 2.3.1.30). Catalysed by serine O-acetyltransferase: cysE (DK67_1033).
Step 2: O-Acetyl-L-serine + Hydrogen sulfide <=> L-Cysteine. O-Acetyl-L-serine + Hydrogen sulfide <=> L-Cysteine + Acetate (R00897, EC 2.5.1.47). Catalysed by cysteine synthase: DK67_1948, cysK (DK67_395).

Heme biosynthesis, plants and bacteria, glutamate => heme (module M00121, partly present)
Step 1: L-Glutamate <=> L-Glutamyl-tRNA(Glu). tRNA(Glu) + L-Glutamate + ATP <=> L-Glutamyl-tRNA(Glu) + Diphosphate + AMP (R05578, EC 6.1.1.17). Catalysed by glutamyl-tRNA synthetase: gltX (DK67_1142), gltX (DK67_1911).
Step 2: L-Glutamyl-tRNA(Glu) <=> (S)-4-Amino-5-oxopentanoate. Reaction R04109. No gene is listed for this step.
Step 3: (S)-4-Amino-5-oxopentanoate <=> 5-Aminolevulinate. 5-Aminolevulinate <=> (S)-4-Amino-5-oxopentanoate (R02272, EC 5.4.3.8). Catalysed by glutamate-1-semialdehyde 2,1-aminomutase: DK67_2442, DK67_3053.
Step 4: 5-Aminolevulinate <=> Porphobilinogen. 2 5-Aminolevulinate <=> Porphobilinogen + 2 H2O (R00036, EC 4.2.1.24). Catalysed by porphobilinogen synthase: hemB (DK67_1668).
Step 5: Porphobilinogen <=> Hydroxymethylbilane. 4 Porphobilinogen + H2O <=> Hydroxymethylbilane + 4 Ammonia (R00084, EC 2.5.1.61). Catalysed by hydroxymethylbilane synthase: hemC (DK67_467).
Step 6: Hydroxymethylbilane <=> Uroporphyrinogen III. Hydroxymethylbilane <=> Uroporphyrinogen III + H2O (R03165, EC 4.2.1.75). Catalysed by uroporphyrinogen-III synthase: DK67_468.
Step 7: Uroporphyrinogen III <=> Coproporphyrinogen III. Uroporphyrinogen III <=> Coproporphyrinogen III + 4 CO2 (R03197, EC 4.1.1.37). Catalysed by uroporphyrinogen decarboxylase: hemE (DK67_300).
Step 8: Coproporphyrinogen III <=> Protoporphyrinogen IX. Coproporphyrinogen III + Oxygen <=> Protoporphyrinogen IX + 2 CO2 + 2 H2O (R03220, EC 1.3.3.3). Catalysed by coproporphyrinogen III oxidase: DK67_772. Alternatively: Coproporphyrinogen III + 2 S-Adenosyl-L-methionine <=> Protoporphyrinogen IX + 2 CO2 + 2 L-Methionine + 2 5'-Deoxyadenosine (R06895, EC 1.3.98.3). Catalysed by oxygen-independent coproporphyrinogen III oxidase: hemN (DK67_1573), hemN (DK67_3148).
Step 9: Protoporphyrinogen IX => Protoporphyrin. Protoporphyrinogen IX + 3 Acceptor <=> Protoporphyrin + 3 Reduced acceptor (R12605, EC 1.3.99.-). Catalysed by protoporphyrinogen IX oxidase: DK67_301.
Step 10: Protoporphyrin <=> Heme. Protoporphyrin + Fe2+ <=> Heme + 2 H+ (R00310, EC 4.98.1.1). Catalysed by protoporphyrin/coproporphyrin ferrochelatase: hemH (DK67_2108).

Riboflavin biosynthesis, plants and bacteria, GTP => riboflavin/FMN/FAD (module M00125, partly present)
Step 1: GTP <=> 2,5-Diamino-6-(5-phospho-D-ribosylamino)pyrimidin-4(3H)-one. GTP + 4 H2O <=> Formate + 2,5-Diamino-6-(5-phospho-D-ribosylamino)pyrimidin-4(3H)-one + 2 Orthophosphate (R00425, EC 3.5.4.25). Catalysed by 3,4-dihydroxy 2-butanone 4-phosphate synthase / GTP cyclohydrolase II: ribB (DK67_1360).
Step 2: 2,5-Diamino-6-(5-phospho-D-ribosylamino)pyrimidin-4(3H)-one <=> 5-Amino-6-(5'-phosphoribosylamino)uracil. 2,5-Diamino-6-(5-phospho-D-ribosylamino)pyrimidin-4(3H)-one + H2O <=> 5-Amino-6-(5'-phosphoribosylamino)uracil + Ammonia (R03459, EC 3.5.4.26). Catalysed by diaminohydroxyphosphoribosylaminopyrimidine deaminase / 5-amino-6-(5-phosphoribosylamino)uracil reductase: ribD (DK67_1675).
Step 3: 5-Amino-6-(5'-phosphoribosylamino)uracil <=> 5-Amino-6-(5'-phospho-D-ribitylamino)uracil. 5-Amino-6-(5'-phospho-D-ribitylamino)uracil + NADP+ <=> 5-Amino-6-(5'-phosphoribosylamino)uracil + NADPH + H+ (R03458, EC 1.1.1.193). Catalysed by diaminohydroxyphosphoribosylaminopyrimidine deaminase / 5-amino-6-(5-phosphoribosylamino)uracil reductase: ribD.
Step 4: 5-Amino-6-(5'-phospho-D-ribitylamino)uracil <=> 5-Amino-6-(1-D-ribitylamino)uracil. Reaction R07280. No gene is listed for this step.
Step 5: New starting compound: D-Ribulose 5-phosphate <=> L-3,4-Dihydroxybutan-2-one 4-phosphate. D-Ribulose 5-phosphate <=> L-3,4-Dihydroxybutan-2-one 4-phosphate + Formate (R07281, EC 4.1.99.12). Catalysed by 3,4-dihydroxy 2-butanone 4-phosphate synthase / GTP cyclohydrolase II: ribB.
Step 6: 5-Amino-6-(1-D-ribitylamino)uracil + L-3,4-Dihydroxybutan-2-one 4-phosphate <=> 6,7-Dimethyl-8-(D-ribityl)lumazine. 5-Amino-6-(1-D-ribitylamino)uracil + L-3,4-Dihydroxybutan-2-one 4-phosphate <=> 6,7-Dimethyl-8-(D-ribityl)lumazine + 2 H2O + Orthophosphate (R04457, EC 2.5.1.78). Catalysed by 6,7-dimethyl-8-ribityllumazine synthase: ribH (DK67_1677), ribH2 (DK67_2661).
Step 7: 6,7-Dimethyl-8-(D-ribityl)lumazine <=> Riboflavin. 2 6,7-Dimethyl-8-(D-ribityl)lumazine <=> Riboflavin + 5-Amino-6-(1-D-ribitylamino)uracil (R00066, EC 2.5.1.9). Catalysed by riboflavin synthase: ribE (DK67_1676).
Step 8: Riboflavin <=> FMN. ATP + Riboflavin <=> ADP + FMN (R00549, EC 2.7.1.26). Catalysed by riboflavin kinase / FMN adenylyltransferase: ribF (DK67_2219).
Step 9: FMN <=> FAD. ATP + FMN <=> Diphosphate + FAD (R00161, EC 2.7.7.2). Catalysed by riboflavin kinase / FMN adenylyltransferase: ribF.

Lysine biosynthesis, DAP aminotransferase pathway, aspartate => lysine (module M00527, partly present)
Step 1: L-Aspartate <=> 4-Phospho-L-aspartate. Reaction R00480 (DK67_480), as in step 1 of module M00018.
Step 2: 4-Phospho-L-aspartate <=> L-Aspartate 4-semialdehyde. Reaction R02291 (asd), as in step 2 of module M00018.
Step 3: L-Aspartate 4-semialdehyde <=> (2S,4S)-4-Hydroxy-2,3,4,5-tetrahydrodipicolinate. L-Aspartate 4-semialdehyde + Pyruvate <=> (2S,4S)-4-Hydroxy-2,3,4,5-tetrahydrodipicolinate + H2O (R10147, EC 4.3.3.7). Catalysed by 4-hydroxy-tetrahydrodipicolinate synthase: dapA (DK67_1565), DK67_2413.
Step 4: (2S,4S)-4-Hydroxy-2,3,4,5-tetrahydrodipicolinate <=> 2,3,4,5-Tetrahydrodipicolinate. 2,3,4,5-Tetrahydrodipicolinate + NAD+ + H2O <=> (2S,4S)-4-Hydroxy-2,3,4,5-tetrahydrodipicolinate + NADH + H+ (R04198, EC 1.17.1.8). Catalysed by 4-hydroxy-tetrahydrodipicolinate reductase: dapB (DK67_2997). Alternatively: 2,3,4,5-Tetrahydrodipicolinate + NADP+ + H2O <=> (2S,4S)-4-Hydroxy-2,3,4,5-tetrahydrodipicolinate + NADPH + H+ (R04199, EC 1.17.1.8). Catalysed by 4-hydroxy-tetrahydrodipicolinate reductase: dapB.
Step 5: 2,3,4,5-Tetrahydrodipicolinate <=> LL-2,6-Diaminoheptanedioate. Reaction R07613. No gene is listed for this step.
Step 6: LL-2,6-Diaminoheptanedioate <=> meso-2,6-Diaminoheptanedioate (R02735, EC 5.1.1.7). Catalysed by diaminopimelate epimerase: dapF (DK67_425).
Step 7: meso-2,6-Diaminoheptanedioate <=> L-Lysine. meso-2,6-Diaminoheptanedioate <=> L-Lysine + CO2 (R00451, EC 4.1.1.20). Catalysed by diaminopimelate decarboxylase: lysA (DK67_380).

C5 isoprenoid biosynthesis, non-mevalonate pathway (module M00096, partly present)
Step 1: D-Glyceraldehyde 3-phosphate + Pyruvate <=> 1-Deoxy-D-xylulose 5-phosphate. Pyruvate + D-Glyceraldehyde 3-phosphate <=> 1-Deoxy-D-xylulose 5-phosphate + CO2 (R05636, EC 2.2.1.7). Catalysed by 1-deoxy-D-xylulose-5-phosphate synthase: dxs (DK67_1367).
Step 2: 1-Deoxy-D-xylulose 5-phosphate <=> 2-C-Methyl-D-erythritol 4-phosphate. Reaction R05688. No gene is listed for this step.
Step 3: 2-C-Methyl-D-erythritol 4-phosphate <=> 4-(Cytidine 5'-diphospho)-2-C-methyl-D-erythritol. 2-C-Methyl-D-erythritol 4-phosphate + CTP <=> 4-(Cytidine 5'-diphospho)-2-C-methyl-D-erythritol + Diphosphate (R05633, EC 2.7.7.60). Catalysed by 2-C-methyl-D-erythritol 4-phosphate cytidylyltransferase / 2-C-methyl-D-erythritol 2,4-cyclodiphosphate synthase: ispD (DK67_1167).
Step 4: 4-(Cytidine 5'-diphospho)-2-C-methyl-D-erythritol <=> 2-Phospho-4-(cytidine 5'-diphospho)-2-C-methyl-D-erythritol. 4-(Cytidine 5'-diphospho)-2-C-methyl-D-erythritol + ATP <=> 2-Phospho-4-(cytidine 5'-diphospho)-2-C-methyl-D-erythritol + ADP (R05634, EC 2.7.1.148). Catalysed by 4-diphosphocytidyl-2-C-methyl-D-erythritol kinase: ispE (DK67_1327).
Step 5: 2-Phospho-4-(cytidine 5'-diphospho)-2-C-methyl-D-erythritol <=> 2-C-Methyl-D-erythritol 2,4-cyclodiphosphate. 2-Phospho-4-(cytidine 5'-diphospho)-2-C-methyl-D-erythritol <=> 2-C-Methyl-D-erythritol 2,4-cyclodiphosphate + CMP (R05637, EC 4.6.1.12). Catalysed by 2-C-methyl-D-erythritol 4-phosphate cytidylyltransferase / 2-C-methyl-D-erythritol 2,4-cyclodiphosphate synthase: ispD.
Step 6: 2-C-Methyl-D-erythritol 2,4-cyclodiphosphate <=> 1-Hydroxy-2-methyl-2-butenyl 4-diphosphate. 2-C-Methyl-D-erythritol 2,4-cyclodiphosphate + 2 Reduced ferredoxin <=> 1-Hydroxy-2-methyl-2-butenyl 4-diphosphate + H2O + 2 Oxidized ferredoxin (R08689, EC 1.17.7.1). Catalysed by (E)-4-hydroxy-3-methylbut-2-enyl-diphosphate synthase: ispG (DK67_567). Alternatively: 1-Hydroxy-2-methyl-2-butenyl 4-diphosphate + H2O + Oxidized flavodoxin <=> 2-C-Methyl-D-erythritol 2,4-cyclodiphosphate + Reduced flavodoxin (R10859, EC 1.17.7.3). Catalysed by (E)-4-hydroxy-3-methylbut-2-enyl-diphosphate synthase: ispG.
Step 7: 1-Hydroxy-2-methyl-2-butenyl 4-diphosphate <=> Isopentenyl diphosphate. 1-Hydroxy-2-methyl-2-butenyl 4-diphosphate + 2 Reduced ferredoxin + 2 H+ <=> Isopentenyl diphosphate + 2 Oxidized ferredoxin + H2O (R05884, EC 1.17.7.4). Catalysed by 4-hydroxy-3-methylbut-2-en-1-yl diphosphate reductase: ispH (DK67_1403).
Step 8: Isopentenyl diphosphate <=> Dimethylallyl diphosphate. Reaction R01123. No gene is listed for this step.

Siroheme biosynthesis, glutamyl-tRNA => siroheme (module M00846, partly present)
Step 1: L-Glutamyl-tRNA(Glu) <=> (S)-4-Amino-5-oxopentanoate. Reaction R04109. No gene is listed for this step.
Step 2: (S)-4-Amino-5-oxopentanoate <=> 5-Aminolevulinate. Reaction R02272 (DK67_2442, DK67_3053), as in step 3 of module M00121.
Step 3: 5-Aminolevulinate <=> Porphobilinogen. Reaction R00036 (hemB), as in step 4 of module M00121.
Step 4: Porphobilinogen <=> Hydroxymethylbilane. Reaction R00084 (hemC), as in step 5 of module M00121.
Step 5: Hydroxymethylbilane <=> Uroporphyrinogen III. Reaction R03165 (DK67_468), as in step 6 of module M00121.
Step 6: Uroporphyrinogen III <=> Precorrin 2. 2 S-Adenosyl-L-methionine + Uroporphyrinogen III <=> 2 S-Adenosyl-L-homocysteine + Precorrin 2 (R03194, EC 2.1.1.107). Catalysed by uroporphyrin-III C-methyltransferase / precorrin-2 dehydrogenase / sirohydrochlorin ferrochelatase: cobA (DK67_21); uroporphyrin-III C-methyltransferase: cobA (DK67_1001).
Step 7: Precorrin 2 <=> Sirohydrochlorin. Precorrin 2 + NAD+ <=> Sirohydrochlorin + NADH + H+ (R03947, EC 1.3.1.76). Catalysed by uroporphyrin-III C-methyltransferase / precorrin-2 dehydrogenase / sirohydrochlorin ferrochelatase: cobA.
Step 8: Sirohydrochlorin <=> Siroheme. Siroheme + 2 H+ <=> Fe2+ + Sirohydrochlorin (R02864, EC 4.99.1.4). Catalysed by uroporphyrin-III C-methyltransferase / precorrin-2 dehydrogenase / sirohydrochlorin ferrochelatase: cobA.

Ubiquinone biosynthesis, O2-independent, prokaryotes, chorismate (+ polyprenyl-PP) => ubiquinol (module M00989, partly present)
Step 1: Chorismate <=> 4-Hydroxybenzoate. Reaction R01302. No gene is listed for this step.
Step 2: 4-Hydroxybenzoate + all-trans-Polyprenyl diphosphate <=> 4-Hydroxy-3-polyprenylbenzoate. all-trans-Polyprenyl diphosphate + 4-Hydroxybenzoate <=> 4-Hydroxy-3-polyprenylbenzoate + Diphosphate (R05000, EC 2.5.1.39). Catalysed by 4-hydroxybenzoate polyprenyltransferase: ubiA (DK67_1347).
Step 3: 4-Hydroxy-3-polyprenylbenzoate <=> 2-Polyprenylphenol. 2-Polyprenylphenol + CO2 <=> 4-Hydroxy-3-polyprenylbenzoate (R04985, EC 4.1.1.98). Catalysed by 4-hydroxy-3-polyprenylbenzoate decarboxylase: ubiD (DK67_2307); flavin prenyltransferase: DK67_2308.
Step 4: 2-Polyprenylphenol <=> 2-Polyprenyl-6-hydroxyphenol. 2-Polyprenylphenol + Prephenate + Acceptor <=> 2-Polyprenyl-6-hydroxyphenol + Phenylpyruvate + CO2 + Reduced acceptor (R13439, EC 1.97.1.15). Catalysed by 2-(all-trans-polyprenyl)phenol 6-hydroxylase (prephenate) UbiU: DK67_2305; 2-(all-trans-polyprenyl)phenol 6-hydroxylase (prephenate) UbiV: DK67_2304.
Step 5: 2-Polyprenyl-6-hydroxyphenol <=> 2-Polyprenyl-6-methoxyphenol. 2-Polyprenyl-6-hydroxyphenol + S-Adenosyl-L-methionine <=> 2-Polyprenyl-6-methoxyphenol + S-Adenosyl-L-homocysteine (R08769, EC 2.1.1.222). Catalysed by 2-polyprenyl-6-hydroxyphenyl methylase / 3-demethylubiquinone-9 3-methyltransferase: ubiG (DK67_479).
Step 6: 2-Polyprenyl-6-methoxyphenol <=> 2-Methoxy-6-all-trans-polyprenyl-1,4-benzoquinol. 2-Polyprenyl-6-methoxyphenol + Prephenate + Acceptor <=> 2-Methoxy-6-all-trans-polyprenyl-1,4-benzoquinol + Phenylpyruvate + CO2 + Reduced acceptor (R13440, EC 1.97.1.15). Catalysed by 2-(all-trans-polyprenyl)phenol 6-hydroxylase (prephenate) UbiU: DK67_2305; 2-(all-trans-polyprenyl)phenol 6-hydroxylase (prephenate) UbiV: DK67_2304.
Step 7: 2-Methoxy-6-all-trans-polyprenyl-1,4-benzoquinol <=> 5-Methoxy-2-methyl-3-(all-trans-polyprenyl)benzene-1,4-diol. S-Adenosyl-L-methionine + 2-Methoxy-6-all-trans-polyprenyl-1,4-benzoquinol <=> S-Adenosyl-L-homocysteine + 5-Methoxy-2-methyl-3-(all-trans-polyprenyl)benzene-1,4-diol (R09737, EC 2.1.1.201). Catalysed by demethylmenaquinone methyltransferase / 2-methoxy-6-polyprenyl-1,4-benzoquinol methylase: DK67_3011.
Step 8: 5-Methoxy-2-methyl-3-(all-trans-polyprenyl)benzene-1,4-diol <=> 3-Demethylubiquinol. 5-Methoxy-2-methyl-3-(all-trans-polyprenyl)benzene-1,4-diol + Prephenate + Acceptor <=> 3-Demethylubiquinol + Phenylpyruvate + CO2 + Reduced acceptor (R13441, EC 1.97.1.15). Catalysed by 2-(all-trans-polyprenyl)phenol 6-hydroxylase (prephenate) UbiU: DK67_2305; 2-(all-trans-polyprenyl)phenol 6-hydroxylase (prephenate) UbiV: DK67_2304.
Step 9: 3-Demethylubiquinol <=> Ubiquinol. S-Adenosyl-L-methionine + 3-Demethylubiquinol <=> S-Adenosyl-L-homocysteine + Ubiquinol (R12657, EC 2.1.1.64). Catalysed by 2-polyprenyl-6-hydroxyphenyl methylase / 3-demethylubiquinone-9 3-methyltransferase: ubiG.

Ornithine-ammonia cycle (module M00978, partly present)
Step 1: Ammonia <=> L-Glutamine. ATP + L-Glutamate + Ammonia <=> ADP + Orthophosphate + L-Glutamine (R00253, EC 6.3.1.2). Catalysed by glutamine synthetase: glnA (DK67_1899), DK67_2696, DK67_2725.
Step 2: L-Glutamine <=> Carbamoyl phosphate. 2 ATP + L-Glutamine + HCO3- + H2O <=> 2 ADP + Orthophosphate + L-Glutamate + Carbamoyl phosphate (R00575, EC 6.3.5.5). Catalysed by carbamoyl-phosphate synthase large subunit: carB (DK67_823); carbamoyl-phosphate synthase small subunit: carA (DK67_827).
Step 3: Carbamoyl phosphate <=> L-Citrulline. Carbamoyl phosphate + L-Ornithine <=> Orthophosphate + L-Citrulline (R01398, EC 2.1.3.3). Catalysed by ornithine carbamoyltransferase: argF (DK67_1246).
Step 4: L-Citrulline <=> N-(L-Arginino)succinate. ATP + L-Citrulline + L-Aspartate <=> AMP + Diphosphate + N-(L-Arginino)succinate (R01954, EC 6.3.4.5). Catalysed by argininosuccinate synthase: argG (DK67_119).
Step 5: N-(L-Arginino)succinate <=> L-Arginine. N-(L-Arginino)succinate <=> Fumarate + L-Arginine (R01086, EC 4.3.2.1). Catalysed by argininosuccinate lyase: argH (DK67_382).
Step 6: L-Arginine <=> CO2 + Ammonia. Reaction R13308. No gene is listed for this step.

Phenylalanine biosynthesis, chorismate => phenylpyruvate => phenylalanine (module M00024, partly present)
Step 1: Chorismate <=> Prephenate (R01715, EC 5.4.99.5). Catalysed by chorismate mutase: DK67_525.
Step 2: Prephenate <=> Phenylpyruvate. Prephenate <=> Phenylpyruvate + H2O + CO2 (R01373, EC 4.2.1.51). Catalysed by prephenate dehydratase: DK67_154.
Step 3: Phenylpyruvate <=> L-Phenylalanine. L-Phenylalanine + 2-Oxoglutarate <=> Phenylpyruvate + L-Glutamate (R00694, EC 2.6.1.1, 2.6.1.9). Catalysed by aspartate aminotransferase: DK67_818; histidinol-phosphate aminotransferase: DK67_1557, hisC.

Pantothenate biosynthesis, valine/L-aspartate => pantothenate (module M00119, partly present)
Step 1: L-Valine <=> 3-Methyl-2-oxobutanoic acid. Reaction R01214 (DK67_2638), as in step 5 of module M00019.
Step 2: 3-Methyl-2-oxobutanoic acid <=> 2-Dehydropantoate. 5,10-Methylenetetrahydrofolate + 3-Methyl-2-oxobutanoic acid + H2O <=> Tetrahydrofolate + 2-Dehydropantoate (R01226, EC 2.1.2.11). Catalysed by 3-methyl-2-oxobutanoate hydroxymethyltransferase: panB (DK67_1272).
Step 3: 2-Dehydropantoate <=> (R)-Pantoate. Reaction R02472. No gene is listed for this step.
Step 4: New starting compound: L-Aspartate <=> beta-Alanine. Reaction R00489. No gene is listed for this step.
Step 5: (R)-Pantoate + beta-Alanine <=> Pantothenate. ATP + (R)-Pantoate + beta-Alanine <=> AMP + Diphosphate + Pantothenate (R02473, EC 6.3.2.1). Catalysed by pantoate--beta-alanine ligase: panC (DK67_1271).

C10-C20 isoprenoid biosynthesis, bacteria (module M00364, partly present)
Step 1: Dimethylallyl diphosphate + Isopentenyl diphosphate <=> Geranyl diphosphate. Dimethylallyl diphosphate + Isopentenyl diphosphate <=> Diphosphate + Geranyl diphosphate (R01658, EC 2.5.1.1). Catalysed by farnesyl diphosphate synthase: ispA (DK67_568).
Step 2: Geranyl diphosphate + Isopentenyl diphosphate <=> trans,trans-Farnesyl diphosphate. Geranyl diphosphate + Isopentenyl diphosphate <=> Diphosphate + trans,trans-Farnesyl diphosphate (R02003, EC 2.5.1.10). Catalysed by farnesyl diphosphate synthase: ispA.
Step 3: trans,trans-Farnesyl diphosphate + Isopentenyl diphosphate <=> Geranylgeranyl diphosphate. Reaction R02061. No gene is listed for this step.

Further reactions
Geranylgeranyl diphosphate <=> Prephytoene diphosphate. 2 Geranylgeranyl diphosphate <=> Diphosphate + Prephytoene diphosphate (R02065, EC 2.5.1.32). Catalysed by 15-cis-phytoene synthase: DK67_1795.
Prephytoene diphosphate <=> 15-cis-Phytoene. Prephytoene diphosphate <=> Diphosphate + 15-cis-Phytoene (R04218, EC 2.5.1.32). Catalysed by 15-cis-phytoene synthase: DK67_1795.
Acetyl-CoA <=> Acetoacetyl-CoA. 2 Acetyl-CoA <=> CoA + Acetoacetyl-CoA (R00238, EC 2.3.1.9). Catalysed by acetyl-CoA C-acetyltransferase: DK67_2456, DK67_2753, phbA (DK67_572).
trans-Anhydromevalonate 5-phosphate <=> Isopentenyl phosphate. trans-Anhydromevalonate 5-phosphate <=> Isopentenyl phosphate + CO2 (R12895, EC 4.1.1.126). Catalysed by flavin prenyltransferase: DK67_2308.
(5S,6S)-6-Amino-5-hydroxycyclohexa-1,3-diene-1-carboxylate <=> (1R,6S)-6-Amino-5-oxocyclohex-2-ene-1-carboxylate (R09707, EC 5.3.3.17). Catalysed by trans-2,3-dihydro-3-hydroxyanthranilate isomerase: DK67_929.
Chorismate <=> Isochorismate (R01717, EC 5.4.4.2). Catalysed by isochorismate synthase: entC (DK67_2051).
2-Phosphoglycolate <=> Glycolate. 2-Phosphoglycolate + H2O <=> Glycolate + Orthophosphate (R01334, EC 3.1.3.18). Catalysed by phosphoglycolate phosphatase: DK67_1234, DK67_1897, gph (DK67_1903).
Glycolate + Oxygen <=> Glyoxylate + Hydrogen peroxide (R00475, EC 1.1.3.15). Catalysed by glycolate dehydrogenase FAD-linked subunit: DK67_2201; glycolate dehydrogenase FAD-binding subunit: DK67_2202; glycolate dehydrogenase iron-sulfur subunit: DK67_2203.
Hydrogen peroxide <=> Oxygen. 2 Hydrogen peroxide <=> Oxygen + 2 H2O (R00009, EC 1.11.1.6). Catalysed by catalase: katA (DK67_2361).
Glycine <=> L-Serine. 5,10-Methylenetetrahydrofolate + Glycine + H2O <=> Tetrahydrofolate + L-Serine (R00945, EC 2.1.2.1). Catalysed by glycine hydroxymethyltransferase: DK67_1673.
Hydroxypyruvate <=> D-Glycerate. D-Glycerate + NAD+ <=> Hydroxypyruvate + NADH + H+ (R01388, EC 1.1.1.26, 1.1.1.81). Catalysed by glyoxylate reductase: DK67_196; glyoxylate/hydroxypyruvate reductase: DK67_183.
Hydroxypyruvate <=> D-Glycerate. D-Glycerate + NADP+ <=> Hydroxypyruvate + NADPH + H+ (R01392, EC 1.1.1.79, 1.1.1.81). Catalysed by glyoxylate/hydroxypyruvate reductase: DK67_183.
Glycine <=> Ammonia. Glycine + Tetrahydrofolate + NAD+ <=> 5,10-Methylenetetrahydrofolate + Ammonia + CO2 + NADH + H+ (R01221, EC 1.4.1.27). Catalysed by glycine cleavage system P protein (glycine dehydrogenase): gcvP (DK67_2689); dihydrolipoyl dehydrogenase: lpdA (DK67_1162), lpdA (DK67_2525), lpdA (DK67_436); glycine cleavage system T protein (aminomethyltransferase): gcvT (DK67_2691); glycine cleavage system H protein: gcvH (DK67_2690).
Demethylmenaquinol <=> Menaquinol. Demethylmenaquinol + S-Adenosyl-L-methionine <=> Menaquinol + S-Adenosyl-L-homocysteine (R09736, EC 2.1.1.163). Catalysed by demethylmenaquinone methyltransferase / 2-methoxy-6-polyprenyl-1,4-benzoquinol methylase: DK67_3011.
2-Polyprenyl-6-methoxyphenol <=> 2-Methoxy-6-all-trans-polyprenyl-1,4-benzoquinol. 2-Polyprenyl-6-methoxyphenol + Oxygen <=> 2-Methoxy-6-all-trans-polyprenyl-1,4-benzoquinol + H2O (R12658, EC 1.14.13.-). Catalysed by 2-octaprenyl-6-methoxyphenol hydroxylase: DK67_2567, DK67_455.
D-Fructose 6-phosphate <=> D-Mannose 6-phosphate. D-Mannose 6-phosphate <=> D-Fructose 6-phosphate (R00772, EC 5.3.1.8). Catalysed by mannose-1-phosphate guanylyltransferase / mannose-6-phosphate isomerase: DK67_2354; mannose-6-phosphate isomerase: DK67_1464.
D-Mannose 6-phosphate <=> D-Mannose 1-phosphate (R01818, EC 5.4.2.8). Catalysed by phosphomannomutase: DK67_1462, DK67_2355.
D-Mannose 1-phosphate <=> GDP-mannose. GTP + D-Mannose 1-phosphate <=> Diphosphate + GDP-mannose (R00885, EC 2.7.7.13). Catalysed by mannose-1-phosphate guanylyltransferase: DK67_1463; mannose-1-phosphate guanylyltransferase / mannose-6-phosphate isomerase: DK67_2354.
Glycine <=> 5-Aminolevulinate. Succinyl-CoA + Glycine <=> 5-Aminolevulinate + CoA + CO2 (R00830, EC 2.3.1.37). Catalysed by 5-aminolevulinate synthase: hemA (DK67_1262).
Anthraniloyl-CoA <=> 2-Methylquinolin-4-ol. Anthraniloyl-CoA + 2 Malonyl-CoA <=> 2-Methylquinolin-4-ol + 3 CO2 + 3 CoA (R12049, EC 2.3.1.-). Catalysed by acyl carrier protein: acpP (DK67_1388).
Indoleglycerol phosphate <=> Indole. Indoleglycerol phosphate <=> Indole + D-Glyceraldehyde 3-phosphate (R02340, EC 4.2.1.20). Catalysed by tryptophan synthase alpha chain: trpA; tryptophan synthase beta chain: trpB.
L-Methionine <=> S-Adenosyl-L-methionine. Orthophosphate + Diphosphate + S-Adenosyl-L-methionine <=> ATP + L-Methionine + H2O (R00177, EC 2.5.1.6). Catalysed by S-adenosylmethionine synthetase: metK (DK67_214).
dTDP-4-oxo-6-deoxy-D-glucose <=> dTDP-4-dehydro-beta-L-rhamnose (R06514, EC 5.1.3.13). Catalysed by dTDP-4-dehydrorhamnose 3,5-epimerase: rfbC (DK67_2445).
L-Arogenate <=> L-Tyrosine. L-Arogenate + NAD+ <=> L-Tyrosine + CO2 + NADH + H+ (R00732, EC 1.3.1.43). Catalysed by cyclohexadieny/prephenate dehydrogenase: DK67_374.
L-Arogenate <=> L-Phenylalanine. L-Arogenate <=> L-Phenylalanine + H2O + CO2 (R00691, EC 4.2.1.51). Catalysed by prephenate dehydratase: DK67_154.
L-Glutamate + L-Cysteine => gamma-L-Glutamyl-L-cysteine. ATP + L-Glutamate + L-Cysteine <=> ADP + Orthophosphate + gamma-L-Glutamyl-L-cysteine (R00894, EC 6.3.2.2). Catalysed by glutamate---cysteine ligase: DK67_2721.
trans,trans-Farnesyl diphosphate <=> di-trans,poly-cis-Undecaprenyl diphosphate. trans,trans-Farnesyl diphosphate + 8 Isopentenyl diphosphate <=> di-trans,poly-cis-Undecaprenyl diphosphate + 8 Diphosphate (R06447, EC 2.5.1.31). Catalysed by undecaprenyl diphosphate synthase: uppS (DK67_1132).
trans,trans-Farnesyl diphosphate <=> all-trans-Octaprenyl diphosphate. trans,trans-Farnesyl diphosphate + 5 Isopentenyl diphosphate <=> all-trans-Octaprenyl diphosphate + 5 Diphosphate (R09248, EC 2.5.1.90). Catalysed by octaprenyl-diphosphate synthase: DK67_1333.
Acyl-carrier protein + Malonyl-CoA <=> Malonyl-[acyl-carrier protein]. Malonyl-CoA + Acyl-carrier protein <=> CoA + Malonyl-[acyl-carrier protein] (R01626, EC 2.3.1.39). Catalysed by [acyl-carrier-protein] S-malonyltransferase: fabD (DK67_1386).
